Arginine and proline metabolism in Eubacterium sp. CAG:202
Subsystem of 1262884.0 (lanl/friendlyNets), a genome-scale metabolic model of Eubacterium sp. CAG:202. It holds 17 reactions and 14 genes.
The model file names no subsystems; reactions are grouped by the subsystem or pathway that their identifiers have in BiGG, VMH, KEGG or MetaCyc, so a group may be only a fragment of its pathway.

1. N2-Acetyl-L-ornithine:2-oxoglutarate aminotransferase (rxn01637_c0), EC 2.6.1.11
   2-Oxoglutarate + N-Acetylornithine ⇌ 2-Acetamido-5-oxopentanoate + L-Glutamate  (cytosol)
   Genes: CDC03073.1

2. ATP:L-glutamate 5-phosphotransferase (rxn00179_c0), EC 2.7.2.11
   L-Glutamate + ATP → L-Glutamyl 5-phosphate + ADP  (cytosol)
   Genes: CDC01759.1

3. L-glutamate-5-semialdehyde:NADP+ 5-oxidoreductase (phosphorylating) (rxn02373_c0), EC 1.2.1.41
   NADPH + H+ + L-Glutamyl 5-phosphate → L-Glutamate5-semialdehyde + NADP + Phosphate  (cytosol)
   Genes: CDC01760.1

4. L-glutamate 5-semialdehyde dehydratase (spontaneous) (rxn02374_c0)
   L-Glutamate5-semialdehyde → H2O + H+ + 1-Pyrroline-5-carboxylate  (cytosol)

5. L-Proline:NADP+ 5-oxidoreductase (rxn00931_c0), EC 1.5.1.2
   NADP + L-Proline ⇌ 1-Pyrroline-5-carboxylate + NADPH + 2 H+  (cytosol)
   Genes: CDC01614.1

6. L-Proline:NAD+ 5-oxidoreductase (rxn00929_c0), EC 1.5.1.2
   NAD + L-Proline ⇌ NADH + 2 H+ + 1-Pyrroline-5-carboxylate  (cytosol)
   Genes: CDC01614.1

7. Acetyl-CoA:L-glutamate N-acetyltransferase (rxn00192_c0), EC 2.3.1.1
   Acetyl-CoA + L-Glutamate → N-Acetyl-L-glutamate + CoA + H+  (cytosol)
   Genes: CDC03076.1

8. N2-Acetyl-L-ornithine:L-glutamate N-acetyltransferase (rxn01636_c0), EC 2.3.1.35
   N-Acetylornithine + L-Glutamate ⇌ Ornithine + N-Acetyl-L-glutamate  (cytosol)
   Genes: CDC03076.1

9. L-ornithine carboxy-lyase (putrescine-forming) (rxn00470_c0), EC 4.1.1.17
   Ornithine + H+ → Putrescine + CO2  (cytosol)
   Genes: CDC02104.1

10. carboxyspermidine:NADP+ oxidoreductase (rxn15947_c0), EC 1.5.1.-, 1.5.1.43
   NADPH + H+ + Putrescine + L-Aspartate4-semialdehyde ⇌ H2O + NADP + (2S)-2-amino-5-[(3-aminopropyl)amino]pentanoate  (cytosol)
   Genes: CDC03010.1

11. carboxyspermidine carboxy-lyase (spermidine-forming) (rxn15949_c0), EC 4.1.1.-, 4.1.1.96
   (2S)-2-amino-5-[(3-aminopropyl)amino]pentanoate + H+ → CO2 + Spermidine  (cytosol)
   Genes: CDC03009.1

12. Carbamoyl-phosphate:L-ornithine carbamoyltransferase (rxn01019_c0), EC 2.1.3.3
   Ornithine + Carbamoylphosphate → Phosphate + H+ + Citrulline  (cytosol)
   Genes: CDC03072.1

13. ATP:N-acetyl-L-glutamate 5-phosphotransferase (rxn01917_c0), EC 2.7.2.8
   ATP + N-Acetyl-L-glutamate ⇌ n-acetylglutamyl-phosphate + ADP  (cytosol)
   Genes: CDC03075.1

14. N-acetyl-L-glutamate-5-semialdehyde:NADP+ 5-oxidoreductase (phosphrylating) (rxn02465_c0), EC 1.2.1.38
   NADPH + H+ + n-acetylglutamyl-phosphate → NADP + Phosphate + 2-Acetamido-5-oxopentanoate  (cytosol)
   Genes: CDC03077.1

15. L-arginine carboxy-lyase (agmatine-forming) (rxn00405_c0), EC 4.1.1.19
   L-Arginine + H+ → Agmatine + CO2  (cytosol)
   Genes: CDC02104.1 or CDC03012.1

16. Agmatine iminohydrolase (rxn01029_c0), EC 3.5.3.12
   H2O + Agmatine → NH3 + N-Carbamoylputrescine  (cytosol)
   Genes: CDC03008.1

17. N-Carbamoylputrescine amidohydrolase (rxn00853_c0), EC 3.5.1.53
   N-Carbamoylputrescine + H2O + 2 H+ → CO2 + NH3 + Putrescine  (cytosol)
   Genes: CDC03007.1

Genes: CDC01759.1, CDC03076.1, CDC02104.1, CDC03073.1, CDC03012.1, CDC03075.1, CDC01614.1, CDC03007.1, CDC01760.1, CDC03077.1, CDC03008.1, CDC03072.1, CDC03009.1, CDC03010.1